Toluene degradation - Synechococcus sp. NIES-970
KEGG pathway synn00623
Organism: Synechococcus sp. NIES-970 (Prokaryotes > Bacteria > Cyanobacteriota > Picosynechococcus)
Genes are placed on KEGG's reference pathway by orthology. The organism may not use every step.
Only part of this genome's gene assignments is listed here.
Class: Metabolism > Xenobiotics biodegradation and metabolism

[Reactions]
  3-Chloro-2-methyldienelactone => 3-Chloro-2-methylmaleylacetate. 3-Chloro-2-methyldienelactone + H2O <=> 3-Chloro-2-methylmaleylacetate (R09220, EC 3.1.1.45). Catalysed by carboxymethylenebutenolidase: NIES970_23800.
  2-Chloro-5-methyl-cis-dienelactone => 2-Chloro-5-methylmaleylacetate. 2-Chloro-5-methyl-cis-dienelactone + H2O <=> 2-Chloro-5-methylmaleylacetate (R09222, EC 3.1.1.45). Catalysed by carboxymethylenebutenolidase: NIES970_23800.
